One subsystem of Lactobacillus plantarum WCFS1 (Tjmoutinho/Lactobacillus), a genome-scale metabolic model of Lactiplantibacillus plantarum WCFS1: 43 reactions and 40 genes.
The model file names no subsystems; reactions are grouped by the subsystem or pathway that their identifiers have in BiGG, VMH, KEGG or MetaCyc, so a group may be only a fragment of its pathway.

reaction | equation | compartment | EC | gene rule | PMID
ATP:CMP phosphotransferase | ATP + CMP + H+ ⇌ ADP + CDP | cytosol | 2.7.4.14, 2.7.4.25 | 220668_._9_._peg_._1586 | -
2'-Deoxycytidine diphosphate:oxidized-thioredoxin 2'-oxidoreductase | CDP + trdrd → H2O + dCDP + trdox | cytosol | 1.17.4.1 | 220668_._9_._peg_._2239 and 220668_._9_._peg_._581 and 220668_._9_._peg_._582 | -
ATP:dCDP phosphotransferase | ATP + dCDP ⇌ ADP + dCTP | cytosol | 2.7.4.6 | 220668_._9_._peg_._199 | -
ATP:dCMP phosphotransferase | ATP + H+ + dCMP ⇌ ADP + dCDP | cytosol | 2.7.4.14, 2.7.4.25 | 220668_._9_._peg_._1586 | -
NADPH:oxidized-thioredoxin oxidoreductase | NADPH + H+ + trdox ⇌ NADP + trdrd | cytosol | 1.6.4.5, 1.8.1.9 | 220668_._9_._peg_._2170 or 220668_._9_._peg_._642 | -
2'-Deoxyuridine 5'-triphosphate:oxydized-thioredoxin 2'-oxidoreductase | CTP + trdrd → H2O + dCTP + trdox | cytosol | 1.17.4.2 | 220668_._9_._peg_._2449 | -
2'-Deoxyuridine 5'-triphosphate:oxydized-thioredoxin 2'-oxidoreductase | UTP + trdrd → H2O + dUTP + trdox | cytosol | 1.17.4.2 | 220668_._9_._peg_._2449 | -
ATP:dUDP phosphotransferase | ATP + dUDP ⇌ ADP + dUTP | cytosol | 2.7.4.6 | 220668_._9_._peg_._199 | -
dUTP nucleotidohydrolase | H2O + dUTP → PPi + 2 H+ + dUMP | cytosol | 3.6.1.19, 3.6.1.23 | 220668_._9_._peg_._505 or 220668_._9_._peg_._2837 | -
ATP:deoxyuridine 5'-phosphotransferase | ATP + Deoxyuridine ⇌ ADP + H+ + dUMP | cytosol | 2.7.1.21 | 220668_._9_._peg_._2011 | -
ATP:dUMP phosphotransferase | ATP + H+ + dUMP ⇌ ADP + dUDP | cytosol | 2.7.4.4, 2.7.4.9 | 220668_._9_._peg_._1360 | -
5,10-Methylenetetrahydrofolate:dUMP C-methyltransferase | 5-10-Methylenetetrahydrofolate + dUMP → dTMP + Dihydrofolate | cytosol | 2.1.1.45 | 220668_._9_._peg_._1576 | -
ATP:thymidine 5'-phosphotransferase | ATP + Thymidine ⇌ ADP + H+ + dTMP | cytosol | 2.7.1.21 | 220668_._9_._peg_._2011 | -
ATP:dTMP phosphotransferase | ATP + H+ + dTMP ⇌ ADP + dTDP | cytosol | 2.7.4.12, 2.7.4.13, 2.7.4.9 | 220668_._9_._peg_._590 | -
ATP:dTDP phosphotransferase | ATP + dTDP ⇌ ADP + TTP | cytosol | 2.7.4.6 | 220668_._9_._peg_._199 | -
2'-Deoxyuridine 5'-diphosphate:oxidized-thioredoxin 2'-oxidoreductase | UDP + trdrd → H2O + dUDP + trdox | cytosol | 1.17.4.1 | 220668_._9_._peg_._2239 and 220668_._9_._peg_._581 and 220668_._9_._peg_._582 | -
ATP:CDP phosphotransferase | ATP + CDP ⇌ ADP + CTP | cytosol | 2.7.4.6 | 220668_._9_._peg_._199 | -
UTP:ammonia ligase(ADP-forming) | ATP + NH3 + UTP ⇌ ADP + Phosphate + CTP + 2 H+ | cytosol | 6.3.4.2 | 220668_._9_._peg_._395 or 220668_._9_._peg_._655 | -
dCMP aminohydrolase | H2O + H+ + dCMP → NH3 + dUMP | cytosol | 3.5.4.12 | 220668_._9_._peg_._1804 | -
Orotidine-5'-phosphate:diphosphate phospho-alpha-D-ribosyl-transferase | PRPP + Orotate → PPi + H+ + Orotidylic acid | cytosol | 2.4.2.10 | 220668_._9_._peg_._2257 or 220668_._9_._peg_._2278 | -
orotidine-5'-phosphate carboxy-lyase (UMP-forming) | H+ + Orotidylic acid → CO2 + UMP | cytosol | 4.1.1.23 | 220668_._9_._peg_._2258 | -
GTP:uridine 5'-phosphotransferase | GTP + Uridine ⇌ GDP + H+ + UMP | cytosol | 2.7.1.48 | 220668_._9_._peg_._1314 | -
ATP:UMP phosphotransferase | ATP + H+ + UMP ⇌ ADP + UDP | cytosol | 2.7.4.14, 2.7.4.22, 2.7.4.4 | 220668_._9_._peg_._892 or 220668_._9_._peg_._1360 | -
ATP:uridine 5'-phosphotransferase | ATP + Uridine ⇌ ADP + H+ + UMP | cytosol | 2.7.1.48 | 220668_._9_._peg_._1314 | -
ITP:uridine 5'-phosphotransferase | ITP + Uridine ⇌ H+ + IDP + UMP | cytosol | 2.7.1.48 | 220668_._9_._peg_._1314 | -
ITP:cytidine 5'-phosphotransferase | ITP + Cytidine ⇌ CMP + H+ + IDP | cytosol | 2.7.1.48 | 220668_._9_._peg_._1586 | -
(S)-Dihydroorotate amidohydrolase | H2O + S-Dihydroorotate ⇌ H+ + N-Carbamoyl-L-aspartate | cytosol | 3.5.2.3 | 220668_._9_._peg_._2262 | -
GTP:cytidine 5'-phosphotransferase | GTP + Cytidine ⇌ GDP + CMP + H+ | cytosol | 2.7.1.-, 2.7.1.48 | 220668_._9_._peg_._1314 | -
2',3'-Cyclic CMP 3'-nucleotidohydrolase | H2O + 2',3'-Cyclic CMP → H+ + 3'-CMP | cytosol | 3.1.4.16 | 220668_._9_._peg_._2832 | -
5,6-Dihydrouracil:NAD+ oxidoreductase | NAD + Hydrouracil ⇌ NADH + H+ + Uracil | cytosol | 1.3.1.1 | 220668_._9_._peg_._1719 | -
uracil hydro-lyase (adding D-ribose 5-phosphate;pseudouridine-5'-phosphate-forming) | Uracil + ribose-5-phosphate → H2O + Pseudouridine 5'-phosphate | cytosol | 3.2.-.-, 4.2.1.70 | 220668_._9_._peg_._1112 and 220668_._9_._peg_._1502 and 220668_._9_._peg_._1591 | -
UMP:diphosphate phospho-alpha-D-ribosyltransferase | Uracil + PRPP → PPi + H+ + UMP | cytosol | 2.4.2.9 | (220668_._9_._peg_._1503 or 220668_._9_._peg_._2264) and 220668_._9_._peg_._2006 | -
Uridine:phosphate alpha-D-ribosyltransferase | Phosphate + Uridine ⇌ Uracil + Ribose 1-phosphate | cytosol | 2.4.2.2, 2.4.2.3 | 220668_._9_._peg_._102 | -
2',3'-Cyclic UMP 3'-nucleotidohydrolase | H2O + 2',3'-Cyclic UMP → H+ + 3'-UMP | cytosol | 3.1.4.16 | 220668_._9_._peg_._2832 | -
hydrogen-carbonate:L-glutamine amido-ligase (ADP-forming, carbamate-phosphorylating) | H2O + 2 ATP + L-Glutamine + H2CO3 → 2 ADP + Phosphate + L-Glutamate + 2 H+ + Carbamoylphosphate | cytosol | 6.3.5.5 | (220668_._9_._peg_._1504 or 220668_._9_._peg_._2261 or 220668_._9_._peg_._435) and (220668_._9_._peg_._1505 or 220668_._9_._peg_._2260 or 220668_._9_._peg_._434) | -
Carbamoyl-phosphate:L-aspartate carbamoyltransferase | L-Aspartate + Carbamoylphosphate → Phosphate + H+ + N-Carbamoyl-L-aspartate | cytosol | 2.1.3.2 | 220668_._9_._peg_._2263 | -
ATP:cytidine 5'-phosphotransferase | ATP + Cytidine ⇌ ADP + CMP + H+ | cytosol | 2.7.1.-, 2.7.1.213, 2.7.1.48 | 220668_._9_._peg_._1314 | -
Deoxycytidine aminohydrolase | H2O + H+ + Deoxycytidine → NH3 + Deoxyuridine | cytosol | 3.5.4.14, 3.5.4.5 | 220668_._9_._peg_._1348 | -
Cytidine aminohydrolase | H2O + H+ + Cytidine → NH3 + Uridine | cytosol | 3.5.4.5 | 220668_._9_._peg_._1348 | -
5,6-Dihydrothymine:NAD+ oxidoreductase | NAD + Dihydrothymine ⇌ NADH + H+ + Thymine | cytosol | 1.3.1.1 | 220668_._9_._peg_._1719 | -
ATP:UDP phosphotransferase | ATP + UDP ⇌ ADP + UTP | cytosol | 2.7.4.6 | 220668_._9_._peg_._199 | -
UTP:L-glutamine amido-ligase (ADP-forming) | H2O + ATP + L-Glutamine + UTP → ADP + Phosphate + L-Glutamate + CTP + 2 H+ | cytosol | 6.3.4.2 | 220668_._9_._peg_._395 or 220668_._9_._peg_._655 | -
UTP:cytidine 5'-phosphotransferase | UTP + Cytidine ⇌ UDP + CMP + H+ | cytosol | 2.7.1.48 | 220668_._9_._peg_._1314 | -

Subsystem: Pyrimidine metabolism